# Cardiolipin Biosynthesis CL(i-12:0/i-13:0/18:2(9Z,11Z)/19:0) (SMP0557308)

Organism: Bos taurus
Category: Metabolite Pathway / Metabolic
Propagated by homology from SMP0381939

## Description
Cardiolipin (CL) is an important component of the inner mitochondrial membrane where it constitutes about 20% of the total lipid composition. It is essential for the optimal function of numerous enzymes that are involved in mitochondrial energy metabolism (Wikipedia). Cardiolipin biosynthesis occurs mainly in the mitochondria, but there also exists an alternative synthesis route for CDP-diacylglycerol that takes place in the endoplasmic reticulum. This second route may supplement this pathway. All membrane-localized enzymes are coloured dark green in the image. First, dihydroxyacetone phosphate (or glycerone phosphate) from glycolysis is used by the cytosolic enzyme glycerol-3-phosphate dehydrogenase [NAD(+)] to synthesize sn-glycerol 3-phosphate. Second, the mitochondrial outer membrane enzyme glycerol-3-phosphate acyltransferase esterifies an acyl-group to the sn-1 position of sn-glycerol 3-phosphate to form 1-acyl-sn-glycerol 3-phosphate (lysophosphatidic acid or LPA). Third, the enzyme 1-acyl-sn-glycerol-3-phosphate acyltransferase converts LPA into phosphatidic acid (PA or 1,2-diacyl-sn-glycerol 3-phosphate) by esterifying an acyl-group to the sn-2 position of the glycerol backbone. PA is then transferred to the inner mitochondrial membrane to continue cardiolipin synthesis. Fourth, magnesium-dependent phosphatidate cytidylyltransferase catalyzes the conversion of PA into CDP-diacylglycerol. Fifth, CDP-diacylglycerol--glycerol-3-phosphate 3-phosphatidyltransferase synthesizes phosphatidylglycerophosphate (PGP). Sixth, phosphatidylglycerophosphatase and protein-tyrosine phosphatase dephosphorylates PGP to form phosphatidylglycerol (PG). Last, cardiolipin synthase catalyzes the synthesis of cardiolipin by transferring a phosphatidyl group from a second CDP-diacylglycerol to PG. It requires a divalent metal cation cofactor.

## Proteins
Glycerol-3-phosphate dehydrogenase [NAD(+)], cytoplasmic (GPD1, Q5EA88); Glycerol-3-phosphate dehydrogenase [NAD(+)], cytoplasmic (GPD1, Q2HJE6); Phosphatidate cytidylyltransferase 2 (CDS2, A0JNC1); CDP-diacylglycerol--glycerol-3-phosphate 3-phosphatidyltransferase, mitochondrial (PGS1, Q2KJ28); Glycerol-3-phosphate acyltransferase; 1-Acyl-sn-glycerol-3-phosphate acyltransferase epsilon; Phosphatidylglycerophosphatase and protein-tyrosine phosphatase 1; Cardiolipin synthase

## Genes in the diagram
GPAM, AGPAT4, PTPMT1, CRLS1

## Metabolites
CDP-DG(i-12:0/i-13:0); Coenzyme A; Cytidine monophosphate; Cytidine triphosphate; Dihydroxyacetone phosphate; Glycerol 3-phosphate; Hydrogen Ion; Isododecanoyl-CoA; Isotridecanoyl-CoA; LysoPA(i-12:0/0:0); NAD; NADH; PA(i-12:0/i-13:0); PG(16:0/16:0); PGP(i-12:0/i-13:0); Phosphate; Pyrophosphate; Water

## Reactions among these elements
1. Dihydroxyacetone phosphate + NADH => Glycerol 3-phosphate + NAD; enzyme: Glycerol-3-phosphate dehydrogenase [NAD(+)], cytoplasmic (GPD1)
2. Isododecanoyl-CoA + Glycerol 3-phosphate => Coenzyme A + LysoPA(i-12:0/0:0); enzyme: Glycerol-3-phosphate acyltransferase
3. LysoPA(i-12:0/0:0) + Isotridecanoyl-CoA => PA(i-12:0/i-13:0) + Coenzyme A; enzyme: 1-Acyl-sn-glycerol-3-phosphate acyltransferase epsilon
4. Cytidine triphosphate + PA(i-12:0/i-13:0) => Pyrophosphate + CDP-DG(i-12:0/i-13:0); enzyme: Phosphatidate cytidylyltransferase 2
5. CDP-DG(i-12:0/i-13:0) + Glycerol 3-phosphate => PGP(i-12:0/i-13:0) + Cytidine monophosphate; enzyme: CDP-diacylglycerol--glycerol-3-phosphate 3-phosphatidyltransferase, mitochondrial

## References
PMID 16305752, PMID 16276094, PMID 19393038